One carbon pool by folate in Morganella morganii subsp. morganii KT
Subsystem of Path2Models BMID000000142651, a genome-scale metabolic model of Morganella morganii subsp. morganii KT. It holds 25 reactions and 14 genes.
The model assigns no subsystems; reactions are grouped by the KEGG pathway of their KEGG reaction, so a group may be only a fragment of its pathway. Arrows are two-way because the pipeline did not curate directions.

1. 5,10-Methylenetetrahydrofolate:dUMP C-methyltransferase (MNXR5095_i), EC 2.1.1.45
   (6R)-5,10-methylenetetrahydrofolate + dUMP ⇌ dTMP + dihydrofolate(2-)  (intracellular)
   Genes: MU9_903
   KEGG R02101

2. 5,6,7,8-tetrahydrofolate:NAD+ oxidoreductase (MNXR14705_i), EC 1.5.1.3
   H(+) + NADH(2-) + dihydrofolate(2-) ⇌ (6S)-5,6,7,8-tetrahydrofolate + NAD(+)  (intracellular)
   Genes: MU9_885
   KEGG R00936

3. dihydrofolate:NAD+ oxidoreductase (MNXR14999_i), EC 1.5.1.3
   H(+) + NADH(2-) + folate ⇌ dihydrofolate(2-) + NAD(+)  (intracellular)
   Genes: MU9_885
   KEGG R02235

4. 5,6,7,8-tetrahydrofolate:NADP+ oxidoreductase (MNXR1561_i), EC 1.5.1.3
   H(+) + dihydrofolate(2-) + NADPH ⇌ NADP(+) + (6S)-5,6,7,8-tetrahydrofolate  (intracellular)
   Genes: MU9_885
   KEGG R00939

5. dihydrofolate:NADP+ oxidoreductase (MNXR2269_i), EC 1.5.1.3
   H(+) + NADPH + folate ⇌ dihydrofolate(2-) + NADP(+)  (intracellular)
   Genes: MU9_885
   KEGG R02236

6. 5-methyltetrahydrofolate:NADP+ oxidoreductase (MNXR3645_i), EC 1.5.1.20, 1.7.99.5
   H(+) + (6R)-5,10-methylenetetrahydrofolate + NADPH ⇌ 5-methyltetrahydrofolate(2-) + NADP(+)  (intracellular)
   Genes: MU9_596
   KEGG R01224

7. 5-Methyltetrahydrofolate:L-homocysteine S-methyltransferase (MNXR3495_i), EC 2.1.1.13, 2.1.1.14
   L-methionine zwitterion + (6S)-5,6,7,8-tetrahydrofolate ⇌ homocysteine zwitterion + 5-methyltetrahydrofolate(2-)  (intracellular)
   Genes: MU9_720 or MU9_753
   KEGG R00946

8. 5-methyltetrahydrofolate:NAD+ oxidoreductase (MNXR3644_i), EC 1.5.1.20
   H(+) + NADH(2-) + (6R)-5,10-methylenetetrahydrofolate ⇌ 5-methyltetrahydrofolate(2-) + NAD(+)  (intracellular)
   Genes: MU9_596
   KEGG R07168

9. 5-methyltetrahydrofolate:ferredoxin oxidoreductase (MNXR8683_i), EC 1.5.7.1
   2 H(+) + 2 reduced ferredoxin + (6R)-5,10-methylenetetrahydrofolate ⇌ 2 oxidized ferredoxin + 5-methyltetrahydrofolate(2-)  (intracellular)
   Genes: MU9_596
   KEGG R01217

10. 5,6,7,8-tetrahydrofolate:NAD+ oxidoreductase (MNXR14706_i), EC 1.5.1.3
   2 H(+) + 2 NADH(2-) + folate ⇌ (6S)-5,6,7,8-tetrahydrofolate + 2 NAD(+)  (intracellular)
   Genes: MU9_885
   KEGG R00937

11. 5,10-methylenetetrahydrofolate:NAD+ oxidoreductase (MNXR3643_i), EC 1.5.1.15, 1.5.1.5
   (6R)-5,10-methylenetetrahydrofolate + NAD(+) ⇌ NADH(2-) + (6R)-5,10-methenyltetrahydrofolate  (intracellular)
   Genes: MU9_3177
   KEGG R01218

12. R04326 (MNXR15637_i), EC 2.1.2.2
   H2O + N(1)-(5-phospho-D-ribosyl)glycinamide(1-) + (6R)-5,10-methenyltetrahydrofolate ⇌ 2 H(+) + N(2)-formyl-N(1)-(5-phospho-D-ribosyl)glycinamide(2-) + (6S)-5,6,7,8-tetrahydrofolate  (intracellular)
   Genes: MU9_1092 or MU9_2500
   KEGG R04326

13. 10-Formyltetrahydrofolate:5'-phosphoribosylglycinamide formyltransferase (MNXR2551_i), EC 2.1.2.2
   H(+) + N(2)-formyl-N(1)-(5-phospho-D-ribosyl)glycinamide(2-) + (6S)-5,6,7,8-tetrahydrofolate ⇌ 10-formyltetrahydrofolate(2-) + N(1)-(5-phospho-D-ribosyl)glycinamide(1-)  (intracellular)
   Genes: MU9_1092 or MU9_2500 or MU9_716
   KEGG R04325

14. 10-Formyltetrahydrofolate:5'-phosphoribosyl-5-amino-4-imidazolecarboxamide formyltransferase (MNXR588_i), EC 2.1.2.3
   10-formyltetrahydrofolate(2-) + 5-amino-1-(5-phospho-D-ribosyl)imidazole-4-carboxamide(2-) ⇌ 5-formamido-1-(5-phospho-D-ribosyl)imidazole-4-carboxamide(2-) + (6S)-5,6,7,8-tetrahydrofolate  (intracellular)
   Genes: MU9_716 or MU9_1092 or MU9_2500
   KEGG R04560

15. 5,10-Methylenetetrahydrofolate:glycine hydroxymethyltransferase (MNXR2619_i), EC 2.1.2.1
   (6R)-5,10-methylenetetrahydrofolate + H2O + glycine ⇌ L-serine + (6S)-5,6,7,8-tetrahydrofolate  (intracellular)
   Genes: MU9_1692 or MU9_3019
   KEGG R00945

16. S-aminomethyldihydrolipoylprotein:(6S)-tetrahydrofolate aminomethyltransferase (ammonia-forming) (MNXR55550_i), EC 2.1.2.10
   NH4(+) + dihydrolipoylprotein + (6R)-5,10-methylenetetrahydrofolate ⇌ (6S)-5,6,7,8-tetrahydrofolate + S(8)-aminomethyldihydrolipoylprotein  (intracellular)
   Genes: MU9_3019 or MU9_1692
   KEGG R04125

17. 10-Formyltetrahydrofolate amidohydrolase (MNXR2317_i), EC 3.5.1.10
   H2O + 10-formyltetrahydrofolate(2-) ⇌ H(+) + formate + (6S)-5,6,7,8-tetrahydrofolate  (intracellular)
   Genes: MU9_2323
   KEGG R00944

18. Formate:tetrahydrofolate ligase (ADP-forming) (MNXR2319_i), EC 3.5.4.9, 6.3.4.3
   ATP + formate + (6S)-5,6,7,8-tetrahydrofolate ⇌ 10-formyltetrahydrofolate(2-) + ADP + phosphate  (intracellular)
   Genes: MU9_1092 or MU9_2500 or MU9_716
   KEGG R00943

19. 5,10-Methenyltetrahydrofolate 5-hydrolase (decyclizing) (MNXR3641_i), EC 3.5.4.9, 6.3.4.3
   H2O + (6R)-5,10-methenyltetrahydrofolate ⇌ H(+) + 10-formyltetrahydrofolate(2-)  (intracellular)
   Genes: MU9_3177
   KEGG R01655

20. 10-Formyltetrahydrofolate:L-methionyl-tRNA N-formyltransferase (MNXR55425_i), EC 2.1.2.9
   (6S)-5,6,7,8-tetrahydrofolate + N-formylmethionyl-tRNA(fMet) ⇌ 10-formyltetrahydrofolate(2-) + Met-tRNA(Met)  (intracellular)
   Genes: MU9_278
   KEGG R03940

21. 5,6,7,8-tetrahydrofolate:NADP+ oxidoreductase (MNXR14707_i), EC 1.5.1.3
   2 H(+) + 2 NADPH + folate ⇌ 2 NADP(+) + (6S)-5,6,7,8-tetrahydrofolate  (intracellular)
   Genes: MU9_885
   KEGG R00940

22. 5,10-methylenetetrahydrofolate:NADP+ oxidoreductase (MNXR3642_i), EC 1.5.1.5
   (6R)-5,10-methylenetetrahydrofolate + NADP(+) ⇌ (6R)-5,10-methenyltetrahydrofolate + NADPH  (intracellular)
   Genes: MU9_3177
   KEGG R01220

23. 5-Formyltetrahydrofolate cyclo-ligase (ADP-forming) (MNXR55443_i), EC 6.3.3.2
   H(+) + ATP + 5-Formyltetrahydrofolate ⇌ H(+) + (6R)-5,10-methenyltetrahydrofolate + ADP + phosphate  (intracellular)
   Genes: MU9_3025
   KEGG R02301

24. S-Aminomethyldihydrolipoylprotein:(6S)-tetrahydrofolate aminomethyltransferase (ammonia-forming) (MNXR55428_i), EC 2.1.2.10
   H2O + (6R)-5,10-methenyltetrahydrofolate ⇌ H(+) + 5-Formyltetrahydrofolate  (intracellular)
   Genes: MU9_3019
   KEGG R02300

25. 5,10-Methylenetetrahydrofolate:D-alanine 2-hydroxymethyltransferase (MNXR14750_i), EC 2.1.2.7
   D-alanine zwitterion + (6R)-5,10-methylenetetrahydrofolate + H2O ⇌ 2-methylserine zwitterion + (6S)-5,6,7,8-tetrahydrofolate  (intracellular)
   Genes: MU9_1692 or MU9_3019
   KEGG R01225

Genes: MU9_1092, MU9_2500, MU9_716, MU9_903, MU9_1692, MU9_3019, MU9_720, MU9_753, MU9_2323, MU9_885, MU9_596, MU9_3177, MU9_3025, MU9_278